One subsystem of Gut microbiome atlas model msp_1523, a genome-scale metabolic model of Desulfovibrio sp. Dsv1 (metagenomic species pangenome msp_1523): 9 reactions.
The model file names no subsystems; reactions are grouped by the subsystem or pathway that their identifiers have in BiGG, VMH, KEGG or MetaCyc, so a group may be only a fragment of its pathway.

reaction | equation | compartment | EC | gene rule | PMID
5-Aminolevulinate hydro-lyase(adding 5-aminolevulinate and | 2 5-Aminolevulinate => 2 H2O + H+ + Porphobilinogen | cytosol | 4.2.1.24 | - | -
Porphobilinogen ammonia-lyase (polymerizing) | H2O + 4 Porphobilinogen => 4 NH3 + Hydroxymethylbilane | cytosol | 2.5.1.61, 4.3.1.8 | - | -
Hydroxymethylbilane hydro-lyase(cyclizing) | Hydroxymethylbilane <=> H2O + UroporphyrinogenIII | cytosol | 4.2.1.75 | - | -
Protoporphyrin ferro-lyase | Protoporphyrin + Fe2+ => Heme + 2 H+ | cytosol | 4.99.1.1 | - | -
(S)-4-Amino-5-oxopentanoate 4,5-aminomutase | 5-Aminolevulinate <=> L-Glutamate1-semialdehyde | cytosol | 5.4.3.8 | - | -
L-glutamate-semialdehyde: NADP+ | NADPH + H+ + L-Glutamyl-tRNA-Glu <=> NADP + L-Glutamate1-semialdehyde + tRNA-Glu | cytosol | 1.2.1.70 | - | -
L-Glutamate:tRNA(Glu) ligase (AMP-forming) | ATP + L-Glutamate + H+ + tRNA-Glu => PPi + AMP + L-Glutamyl-tRNA-Glu | cytosol | 6.1.1.17, 6.1.1.24 | - | -
coproporphyrinogen-III:S-adenosyl-L-methionine | 2 S-Adenosyl-L-methionine + CoproporphyrinogenIII <=> 2 CO2 + 2 L-Methionine + ProtoporphyrinogenIX + 2 5'-Deoxyadenosine | cytosol | 1.3.99.22 | - | -
cobaltochelatase | H2O + ATP + Co2+ + Hydrogenobyrinate diamide <=> ADP + Phosphate + 2 H+ + Cob(II)yrinate diamide | cytosol | 6.6.1.2 | - | -

Subsystem: Porphyrin and chlorophyll metabolism